1496.3082.PATRIC.KEGGprot.bhi (csbl/cdifficile_diet_interactions): Lipopolysaccharide biosynthesis
Organism: an organism or community that the file does not name
4 reactions and 4 genes.
The model file names no subsystems; reactions are grouped by the subsystem or pathway that their identifiers have in BiGG, VMH, KEGG or MetaCyc, so a group may be only a fragment of its pathway.
Gene identifiers with a prefix, such as btrh:F543_17070, appear to be sequence matches in KEGG and can belong to other species.

1. Endotoxin Synthesis (myristoyl transferase) (rxn06848_c), EC 2.3.1.-
   kdo2-lipid a + ACP ⇌ Lauroyl-KDO2-lipid IV(A) + Myristoyl-ACP  (cytosol)
   Genes: btrh:F543_17070

2. 3-Deoxy-Manno-Octulosonate-8-Phosphatase (rxn32076_c), EC 3.1.3.45
   3-Deoxy-D-manno-octulosonate8-phosphate + H2O → KDO + Phosphate  (cytosol)
   Genes: era:ERE_05920

3. CTP:3-deoxy-D-manno-octulosonate cytidylyltransferase (rxn02405_c), EC 2.7.7.38
   CTP + KDO → CMP-KDO + PPi + H+  (cytosol)
   Genes: cmed:FE773_05215

4. Udp-2,3-Bis(3-Hydroxytetradecanoyl)Glucosamine:2,3-Bis-(3-Hydroxytetradecanoyl)-Alpha-D-Glucosaminyl-1-Phosphate 2,3-Bis(3-Hydroxytetradecanoyl)-Glucosaminyltransferase (rxn03159_c), EC 2.4.1.182
   UDP-2,3-bis(3-hydroxytetradecanoyl)glucosamine + Lipid X ⇌ Lipid A disaccharide + UDP  (cytosol)
   Genes: bacc:BRDCF_p905

Genes: btrh:F543_17070, era:ERE_05920, bacc:BRDCF_p905, cmed:FE773_05215